# Cardiolipin Biosynthesis CL(18:2(9Z,12Z)/20:4(5Z,8Z,11Z,14Z)/16:0/18:2(9Z,12Z)) (PW341230)

Organism: Mus musculus
Category: Metabolic
Propagated by homology from PW251673

## Description
Cardiolipin (CL) is an important component of the inner mitochondrial membrane where it constitutes about 20% of the total lipid composition. It is essential for the optimal function of numerous enzymes that are involved in mitochondrial energy metabolism (Wikipedia). Cardiolipin biosynthesis occurs mainly in the mitochondria, but there also exists an alternative synthesis route for CDP-diacylglycerol that takes place in the endoplasmic reticulum. This second route may supplement this pathway. All membrane-localized enzymes are coloured dark green in the image. First, dihydroxyacetone phosphate (or glycerone phosphate) from glycolysis is used by the cytosolic enzyme glycerol-3-phosphate dehydrogenase [NAD(+)] to synthesize sn-glycerol 3-phosphate. Second, the mitochondrial outer membrane enzyme glycerol-3-phosphate acyltransferase esterifies an acyl-group to the sn-1 position of sn-glycerol 3-phosphate to form 1-acyl-sn-glycerol 3-phosphate (lysophosphatidic acid or LPA). Third, the enzyme 1-acyl-sn-glycerol-3-phosphate acyltransferase converts LPA into phosphatidic acid (PA or 1,2-diacyl-sn-glycerol 3-phosphate) by esterifying an acyl-group to the sn-2 position of the glycerol backbone. PA is then transferred to the inner mitochondrial membrane to continue cardiolipin synthesis. Fourth, magnesium-dependent phosphatidate cytidylyltransferase catalyzes the conversion of PA into CDP-diacylglycerol. Fifth, CDP-diacylglycerol--glycerol-3-phosphate 3-phosphatidyltransferase synthesizes phosphatidylglycerophosphate (PGP). Sixth, phosphatidylglycerophosphatase and protein-tyrosine phosphatase dephosphorylates PGP to form phosphatidylglycerol (PG). Last, cardiolipin synthase catalyzes the synthesis of cardiolipin by transferring a phosphatidyl group from a second CDP-diacylglycerol to PG. It requires a divalent metal cation cofactor.

## Proteins
Glycerol-3-phosphate dehydrogenase [NAD(+)], cytoplasmic (Gpd1, P13707); Glycerol-3-phosphate dehydrogenase [NAD(+)], cytoplasmic (Gpd1, Q5DTS5); 1-Acyl-sn-glycerol-3-phosphate acyltransferase epsilon (Agpat5, Q9D1E8); 1-acyl-sn-glycerol-3-phosphate acyltransferase epsilon (Agpat5, Q8CGN6); Phosphatidate cytidylyltransferase 2 (Cds2, Q99L43); Phosphatidate cytidylyltransferase 2 (Cds2, Q6NSU1); CDP-diacylglycerol--glycerol-3-phosphate 3-phosphatidyltransferase, mitochondrial (Pgs1, Q8BHF7); CDP-diacylglycerol--glycerol-3-phosphate 3-phosphatidyltransferase, mitochondrial (Pgs1, Q8R4R7); Phosphatidylglycerophosphatase and protein-tyrosine phosphatase 1 (Ptpmt1, Q66GT5); Phosphatidylglycerophosphatase and protein-tyrosine phosphatase 1 (Ptpmt1, Q9D622); Glycerol-3-phosphate acyltransferase; Cardiolipin synthase

## Genes in the diagram
Gpam, Crls1

## Metabolites
Arachidonyl-CoA; CDP-DG(16:0/18:2(9Z,12Z)); CDP-DG(18:2(9Z,12Z)/20:4(5Z,8Z,11Z,14Z)); Coenzyme A; Cytidine monophosphate; Cytidine triphosphate; Dihydroxyacetone phosphate; Glycerol 3-phosphate; Hydrogen Ion; Linoleoyl-CoA; LysoPA(18:2(9Z,12Z)/0:0); NAD; NADH; PA(18:2(9Z,12Z)/20:4(5Z,8Z,11Z,14Z)); PG(16:0/16:0); PGP(18:2(9Z,12Z)/20:4(5Z,8Z,11Z,14Z)); Phosphate; Pyrophosphate; Water

## Reactions among these elements
1. Dihydroxyacetone phosphate + NADH => Glycerol 3-phosphate + NAD; enzyme: Glycerol-3-phosphate dehydrogenase [NAD(+)], cytoplasmic (Gpd1)
2. Linoleoyl-CoA + Glycerol 3-phosphate => Coenzyme A + LysoPA(18:2(9Z,12Z)/0:0); enzyme: Glycerol-3-phosphate acyltransferase (Gpam), glycerol-3-phosphate acyltransferase
3. LysoPA(18:2(9Z,12Z)/0:0) + Arachidonyl-CoA => PA(18:2(9Z,12Z)/20:4(5Z,8Z,11Z,14Z)) + Coenzyme A; enzyme: 1-Acyl-sn-glycerol-3-phosphate acyltransferase epsilon (Agpat5)
4. Cytidine triphosphate + PA(18:2(9Z,12Z)/20:4(5Z,8Z,11Z,14Z)) => Pyrophosphate + CDP-DG(18:2(9Z,12Z)/20:4(5Z,8Z,11Z,14Z)); enzyme: Phosphatidate cytidylyltransferase 2 (Cds2)
5. CDP-DG(18:2(9Z,12Z)/20:4(5Z,8Z,11Z,14Z)) + Glycerol 3-phosphate => PGP(18:2(9Z,12Z)/20:4(5Z,8Z,11Z,14Z)) + Cytidine monophosphate; enzyme: CDP-diacylglycerol--glycerol-3-phosphate 3-phosphatidyltransferase, mitochondrial (Pgs1)